Ether lipid metabolism in Pseudomonas mendocina (strain NK-01)
Subsystem of Path2Models BMID000000140956, a genome-scale metabolic model of Pseudomonas mendocina (strain NK-01). It holds 1 reaction and 1 gene.
The model assigns no subsystems; reactions are grouped by the KEGG pathway of their KEGG reaction, so a group may be only a fragment of its pathway. Arrows are two-way because the pipeline did not curate directions.

reaction | equation | compartment | EC | gene rule | PMID
MNXR59623_i: 1-Acyl-glycerone-3-phosphate:long-chain-alcohol O-3-phospho-2-oxopropanyltransferase | 1-acylglycerone 3-phosphate + fatty alcohol <-> Long-chain acid anion + O-alkylglycerone phosphate | intracellular | 2.5.1.26 | MDS_1621 | -